succinate fermentation to butanoate in an organism or community that the file does not name
Subsystem of 2775506928_genes (wtscott31/megasphaera-mjr8396c-gem), a genome-scale metabolic model of an organism or community that the file does not name. It holds 14 reactions and 10 genes.

- Propionate + Lactoyl-CoA ⇌ H+ + L-Lactate + Propionyl-CoA in the cytosol. lactoyl-CoA:propanoate CoA-transferase (EC 2.8.3.1), encoded by 2776383190 or 2776383352. KEGG R01449; MetaNetX MNXR106999.
- Acetyl-CoA + Propionate ⇌ Acetate + Propionyl-CoA in the cytosol. Acetyl-CoA:propanoate CoA-transferase (EC 2.8.3.1), encoded by 2776383190 or 2776383352. KEGG R00928; MetaNetX MNXR106755.
- Acetate + Butyryl-CoA ⇌ Acetyl-CoA + Butyrate in the cytosol. Butanoyl-CoA:acetate CoA-transferase (EC 2.8.3.1, 2.8.3.8), encoded by 2776383190 or 2776383352. KEGG R01179; MetaNetX MNXR106854.
- Acetate + Acetoacetyl-CoA ⇌ Acetyl-CoA + Acetoacetate in the cytosol. Acetoacetyl-CoA:acetate CoA-transferase (EC 2.8.3.1, 2.8.3.8), encoded by 2776382574. KEGG R01359; MetaNetX MNXR95193.
- Acetyl-CoA + 4-Hydroxybutanoate → Acetate + 4-Hydroxybutyryl-CoA in the cytosol. acetyl-CoA: 4-hydroxybutanoate CoA transferase (EC 2.8.3.-), encoded by 2776382574 or 2776382586 or 2776382594. KEGG R05336; MetaNetX MNXR109494.
- Acetate + Lactoyl-CoA ⇌ H+ + L-Lactate + Acetyl-CoA in the cytosol. rxn03798 (EC 2.8.3.1), encoded by 2776383190 or 2776383352. KEGG R05508; MetaNetX MNXR109644.
- H+ + Acetyl-CoA + 3-Hydroxy-5-oxohexanoate ⇌ Acetate + 3-Hydroxy-5-oxohexanoyl-CoA in the cytosol. 3-hydroxy-5-oxohexanoyl-CoA:acetate CoA-transferase (EC 2.8.3.1, 2.8.3.8), encoded by 2776383190 or 2776383352. KEGG R07832; MetaNetX MNXR111417.
- Acetate + Acyl-CoA → H+ + Acetyl-CoA + Alkanate in the cytosol. Acyl-CoA:acetate CoA-transferase (EC 2.8.3.1, 2.8.3.8), encoded by 2776383190 or 2776383352. KEGG R00393; MetaNetX MNXR106511.
- Acetyl-CoA + Hexanoate ⇌ Acetate + Hexanoyl-CoA in the cytosol. Acetyl-CoA:hexanoate-CoA transferase (EC 2.8.3.1, 2.8.3.8), encoded by 2776383190 or 2776383352.
- Acetyl-CoA + Succinate ⇌ Acetate + Succinyl-CoA in the cytosol. RXN-8807 (EC 2.8.3.18), encoded by 2776382574 or 2776382586 or 2776382594.
- 4-Hydroxybutyryl-CoA → H2O + 3-Butenoyl-CoA in the cytosol. 4-hydroxybutanoyl-CoA hydro-lyase (EC 4.2.1.120), encoded by 2776381472. KEGG R05337; MetaNetX MNXR95008.
- 4-Hydroxybutyryl-CoA → H2O + Crotonyl-CoA in the cytosol. 4-hydroxybutanoyl-CoA dehydratase (EC 4.2.1.120), encoded by 2776381472.
- 2 NADH + Crotonyl-CoA + 2 Oxidizedferredoxin → 2 NAD + Butyryl-CoA + 2 Reducedferredoxin in the cytosol. Butyryl-CoA dehydrogenase (Etf complex) (EC 1.3.1.109), encoded by HMPREF3201_00478 and HMPREF3201_00479 and HMPREF3201_00480.
- NAD + 4-Hydroxybutanoate ⇌ H+ + NADH + 4-Oxobutanoate in the cytosol. 4-Hydroxybutanoate:NAD+ oxidoreductase (EC 1.1.1.61), encoded by 2776381251. KEGG R01644; MetaNetX MNXR100140.